Geraniol degradation in Lentilactobacillus parabuchneri
Subsystem of Lactobacillus parabuchneri strain FAM23279 (Tjmoutinho/Lactobacillus), a genome-scale metabolic model of Lentilactobacillus parabuchneri. It holds 4 reactions and 4 genes.
The model file names no subsystems; reactions are grouped by the subsystem or pathway that their identifiers have in BiGG, VMH, KEGG or MetaCyc, so a group may be only a fragment of its pathway.

1. rxn07875, EC 1.2.1.-, 1.2.1.86
   H2O + NAD + Geranial <-> NADH + 2 H+ + Geranic acid  (cytosol)
   Genes: 152331_._31_._peg_._1357

2. rxn07876, EC 1.2.1.-
   H2O + NAD + (R)-(+)-Citronellal <-> NADH + 2 H+ + Citronellate  (cytosol)
   Genes: 152331_._31_._peg_._1357

3. rxn07885, EC 1.2.1.-
   H2O + NAD + (S)-(-)-Citronellal <-> NADH + 2 H+ + Citronellate  (cytosol)
   Genes: 152331_._31_._peg_._1357

4. 3-hydroxy-5-methylhex-4-enoyl-CoA:NAD+ oxidoreductase, EC 1.1.1.35
   NAD + 3-Hydroxy-5-methylhex-4-enoyl-CoA <-> NADH + H+ + 5-Methyl-3-oxo-4-hexenoyl-CoA  (cytosol)
   Genes: 152331_._31_._peg_._1023 or 152331_._31_._peg_._1841 or 152331_._31_._peg_._908